iHol (Cecilio8422/iHol_GSMM): TRNA-CHARGING-PWY-1
Organism: an organism or community that the file does not name
20 reactions and 33 genes.

- ATP + tRNAGlu + L-glutamate + H+ => AMP + L-glutamyl-tRNAGlu + diphosphate in the cytosol. GLURS-RXN (EC 6.1.1.17), encoded by Rhimi1_1_21562 or Rhimi1_1_206840.
- ATP + tRNAgly + glycine + H+ => AMP + glycyl-tRNAgly + diphosphate in the cytosol. GLYCINE--TRNA-LIGASE-RXN (EC 6.1.1.14), encoded by Rhimi1_1_221386.
- ATP + tRNAhis + L-histidine + H+ => AMP + L-histidyl-tRNAhis + diphosphate in the cytosol. HISTIDINE--TRNA-LIGASE-RXN (EC 6.1.1.21), encoded by Rhimi1_1_208286.
- ATP + tRNAlys + L-lysine + H+ => AMP + L-lysyl-tRNAlys + diphosphate in the cytosol. LYSINE--TRNA-LIGASE-RXN (EC 6.1.1.6), encoded by Rhimi1_1_210674.
- ATP + tRNAmet + L-methionine + H+ => AMP + L-methionyl-tRNAmet + diphosphate in the cytosol. METHIONINE--TRNA-LIGASE-RXN (EC 6.1.1.10), encoded by (Rhimi1_1_273732 and Rhimi1_1_252127) or Rhimi1_1_281176.
- ATP + tRNAphe + L-phenylalanine + H+ => AMP + L-phenylalanyl-tRNAphe + diphosphate in the cytosol. PHENYLALANINE--TRNA-LIGASE-RXN (EC 6.1.1.20), encoded by Rhimi1_1_212946 or (Rhimi1_1_201179 and Rhimi1_1_229764).
- ATP + tRNApro + H+ + L-proline => AMP + L-prolyl-tRNApro + diphosphate in the cytosol. PROLINE--TRNA-LIGASE-RXN (EC 6.1.1.15), encoded by Rhimi1_1_234861 or Rhimi1_1_87931.
- ATP + H+ + tRNAser + L-serine => AMP + L-seryl-tRNAser + diphosphate in the cytosol. SERINE--TRNA-LIGASE-RXN (EC 6.1.1.11), encoded by Rhimi1_1_196179 or Rhimi1_1_198319 or Rhimi1_1_204104.
- ATP + H+ + tRNAthr + L-threonine => AMP + L-threonyl-tRNAthr + diphosphate in the cytosol. THREONINE--TRNA-LIGASE-RXN (EC 6.1.1.3), encoded by Rhimi1_1_286085 or Rhimi1_1_234111.
- ATP + H+ + tRNAtrp + L-tryptophan => AMP + L-tryptophanyl-tRNAtrp + diphosphate in the cytosol. TRYPTOPHAN--TRNA-LIGASE-RXN (EC 6.1.1.2), encoded by Rhimi1_1_231873.
- ATP + H+ + tRNAtyr + L-tyrosine => AMP + L-tyrosyl-tRNAtyr + diphosphate in the cytosol. TYROSINE--TRNA-LIGASE-RXN (EC 6.1.1.1), encoded by Rhimi1_1_244206 or Rhimi1_1_223867.
- tRNAasp + ATP + L-aspartate + H+ => AMP + L-aspartyl-tRNAasp + diphosphate in the cytosol. ASPARTATE--TRNA-LIGASE-RXN (EC 6.1.1.12), encoded by Rhimi1_1_287442 or Rhimi1_1_286511.
- tRNAasn + L-asparagine + ATP + H+ => AMP + L-asparaginyl-tRNAasn + diphosphate in the cytosol. ASPARAGINE--TRNA-LIGASE-RXN (EC 6.1.1.22), encoded by Rhimi1_1_282186 or Rhimi1_1_307865.
- tRNAala + ATP + L-alanine + H+ => AMP + L-alanyl-tRNAala + diphosphate in the cytosol. ALANINE--TRNA-LIGASE-RXN (EC 6.1.1.7), encoded by Rhimi1_1_220335.
- ATP + H+ + tRNAval + L-valine => AMP + L-valyl-tRNAval + diphosphate in the cytosol. VALINE--TRNA-LIGASE-RXN (EC 6.1.1.9), encoded by Rhimi1_1_94951.
- ATP + tRNAleu + L-leucine + H+ => AMP + L-leucyl-tRNAleu + diphosphate in the cytosol. LEUCINE--TRNA-LIGASE-RXN (EC 6.1.1.4), encoded by Rhimi1_1_294909.
- ATP + tRNAile + L-isoleucine + H+ => AMP + L-isoleucyl-tRNAile + diphosphate in the cytosol. ISOLEUCINE--TRNA-LIGASE-RXN (EC 6.1.1.5), encoded by Rhimi1_1_307619 or Rhimi1_1_204372.
- ATP + tRNAgln + L-glutamine + H+ => AMP + L-glutaminyl-tRNAgln + diphosphate in the cytosol. GLUTAMINE--TRNA-LIGASE-RXN (EC 6.1.1.18), encoded by Rhimi1_1_13032.
- ATP + tRNAcys + L-cysteine + H+ => AMP + L-cysteinyl-tRNAcys + diphosphate in the cytosol. CYSTEINE--TRNA-LIGASE-RXN (EC 6.1.1.16), encoded by Rhimi1_1_197058.
- tRNAarg + L-arginine + ATP + H+ => AMP + L-arginyl-tRNAarg + diphosphate in the cytosol. ARGININE--TRNA-LIGASE-RXN (EC 6.1.1.19), encoded by Rhimi1_1_141665.